One subsystem of Lactobacillus paralimentarius DSM 13961 = JCM 10707 (Tjmoutinho/Lactobacillus), a genome-scale metabolic model of Companilactobacillus paralimentarius: 4 reactions and 4 genes.
The model file names no subsystems; reactions are grouped by the subsystem or pathway that their identifiers have in BiGG, VMH, KEGG or MetaCyc, so a group may be only a fragment of its pathway.

1. L-cysteinylglycine dipeptidase, EC 3.4.11.1, 3.4.11.2, 3.4.11.23
   H2O + Cys-Gly <=> Glycine + L-Cysteine  (cytosol)
   Genes: 1423765_._3_._peg_._1838 or 1423765_._3_._peg_._652

2. glutathione gamma-glutamylaminopeptidase, EC 2.3.2.2, 3.4.19.13
   L-Glutamate + Cys-Gly => H2O + GSH  (cytosol)

3. Glutathione:hydrogen-peroxide oxidoreductase, EC 1.11.1.9
   H2O2 + 2 GSH => 2 H2O + Oxidized glutathione  (cytosol)
   Genes: 1423765_._3_._peg_._2643 or 1423765_._3_._peg_._2643

4. Thiosulfate:thiol sulfurtransferase, EC 2.8.1.3
   2 GSH + H2S2O3 <=> H+ + Sulfite + Oxidized glutathione + H2S  (cytosol)
   Genes: 1423765_._3_._peg_._2438

Subsystem: Glutathione metabolism